Purine catabolism in Lactobacillus iners DSM 13335
Subsystem of AGORA2 Lactobacillus iners DSM 13335, a genome-scale metabolic model of Lactobacillus iners DSM 13335, version 2.01. It holds 3 reactions and 4 genes.
Reactions are grouped by the subsystem they have in other AGORA2 strains.

reaction | equation | compartment | EC | gene rule | PMID
adenosine hydrolase | Adenosine + H2O => Adenine + D-ribose | cytoplasm | 3.2.2.8 | g.2008.peg.168 or g.2008.peg.745 | -
Guanine Deaminase | Guanine + H2O + H+ => Ammonium + Xanthine | cytoplasm | 3.5.4.3 | g.2008.peg.994 | -
xanthine phosphoribosyltransferase | 5-Phospho-alpha-D-ribose 1-diphosphate + Xanthine => Diphosphate + Xanthosine 5-phosphate | cytoplasm | 2.4.2.22, 2.4.2.8 | 525328.4.624.peg | -

Genes: g.2008.peg.168, g.2008.peg.745, g.2008.peg.994, 525328.4.624.peg